# Streptomycin biosynthesis - Klebsiella michiganensis RC10
KEGG pathway kmi00521
Organism: Klebsiella michiganensis RC10 (Prokaryotes > Bacteria > Enterobacteria > Klebsiella)
The steps and any description are KEGG's general ones. This genome's genes are matched to them by orthology.
Class: Metabolism > Biosynthesis of other secondary metabolites

dTDP-L-Rha biosynthesis, Glc-1P => dTDP-L-Rha (module M00793, complete in this genome)
1. D-Glucose 1-phosphate => dTDP-glucose. dTTP + D-Glucose 1-phosphate <=> Diphosphate + dTDP-glucose (R02328, EC 2.7.7.24). Catalysed by glucose-1-phosphate thymidylyltransferase: VW41_14665.
2. dTDP-glucose => dTDP-4-oxo-6-deoxy-D-glucose. dTDP-glucose <=> dTDP-4-oxo-6-deoxy-D-glucose + H2O (R06513, EC 4.2.1.46). Catalysed by dTDP-glucose 4,6-dehydratase: VW41_14670.
3. dTDP-4-oxo-6-deoxy-D-glucose <=> dTDP-4-dehydro-beta-L-rhamnose (R06514, EC 5.1.3.13). Catalysed by dTDP-4-dehydrorhamnose 3,5-epimerase: VW41_14655.
4. dTDP-4-dehydro-beta-L-rhamnose => dTDP-L-rhamnose. dTDP-L-rhamnose + NADP+ <=> dTDP-4-dehydro-beta-L-rhamnose + NADPH + H+ (R02777, EC 1.1.1.133). Catalysed by dTDP-4-dehydrorhamnose reductase: VW41_14660.

Further reactions
- D-Glucose 1-phosphate <=> D-Glucose 6-phosphate (R08639, EC 5.4.2.2). Catalysed by phosphoglucomutase: VW41_05900.
- 1D-myo-Inositol 3-phosphate => myo-Inositol. 1D-myo-Inositol 3-phosphate + H2O <=> myo-Inositol + Orthophosphate (R01187, EC 3.1.3.25). Catalysed by myo-inositol-1(or 4)-monophosphatase: VW41_17220, VW41_11690.
- myo-Inositol => 2,4,6/3,5-Pentahydroxycyclohexanone. myo-Inositol + NAD+ <=> 2,4,6/3,5-Pentahydroxycyclohexanone + NADH + H+ (R01183, EC 1.1.1.18). Catalysed by myo-inositol 2-dehydrogenase / D-chiro-inositol 1-dehydrogenase: VW41_20270.
- D-Glucose => D-Glucose 6-phosphate. ATP + D-Glucose <=> ADP + D-Glucose 6-phosphate (R00299, EC 2.7.1.2). Catalysed by glucokinase: glk (VW41_16120).

Modules complete in this genome
- dTDP-L-Rha biosynthesis, Glc-1P => dTDP-L-Rha (M00793)
